ATP-driven transport in an organism or community that the file does not name
Subsystem of SRR9222121.asm1 (Gibbons-Lab/2021_microbiome_course_data), a genome-scale metabolic model of an organism or community that the file does not name. It holds 12 reactions and 19 genes.
The model file names no subsystems; reactions are grouped by the subsystem or pathway that their identifiers have in BiGG, VMH, KEGG or MetaCyc, so a group may be only a fragment of its pathway.

reaction | equation | compartment | EC | gene rule | PMID
L-arginine transport via ABC system | L-Arginine [extracellular space] + ATP [cytosol] + H2O [cytosol] -> ADP [cytosol] + L-Arginine [cytosol] + H+ [cytosol] + Phosphate [cytosol] | several | 3.6.3.21 | k141_1041_2 or k141_1076_7 or k141_1248_180 or k141_1287_9 or k141_781_4 or (k141_1041_2 and k141_1041_3 and k141_1076_7) or (k141_1041_2 and k141_1287_8 and k141_34_4) | -
L-asparagine transport via ABC system | L-Asparagine [extracellular space] + ATP [cytosol] + H2O [cytosol] -> ADP [cytosol] + L-Asparagine [cytosol] + H+ [cytosol] + Phosphate [cytosol] | several | - | k141_1041_2 or k141_1076_7 or k141_1248_180 or k141_1287_9 or k141_781_4 | -
Glycine transport via ABC system | ATP [cytosol] + Glycine [extracellular space] + H2O [cytosol] -> ADP [cytosol] + Glycine [cytosol] + H+ [cytosol] + Phosphate [cytosol] | several | - | k141_1041_2 or k141_1076_7 or k141_1248_180 or k141_1287_9 or k141_781_4 | -
L-lysine transport via ABC system | ATP [cytosol] + H2O [cytosol] + L-Lysine [extracellular space] -> ADP [cytosol] + H+ [cytosol] + L-Lysine [cytosol] + Phosphate [cytosol] | several | 3.6.3.21 | k141_1041_2 or k141_1076_7 or k141_1248_180 or k141_1287_9 or k141_762_51 or k141_781_4 | -
NAabc | ATP [cytosol] + H2O [cytosol] + Sodium [extracellular space] -> ADP [cytosol] + H+ [cytosol] + Sodium [cytosol] + Phosphate [cytosol] | several | - | k141_654_158 or k141_700_2 | -
NO3abc | ATP [cytosol] + H2O [cytosol] + Nitrate [extracellular space] -> ADP [cytosol] + H+ [cytosol] + Nitrate [cytosol] + Phosphate [cytosol] | several | - | k141_1260_10 or k141_85_2 or k141_868_40 or (k141_833_2 and k141_868_39 and k141_868_40) | -
PHEabc | ATP [cytosol] + H2O [cytosol] + L-Phenylalanine [extracellular space] -> ADP [cytosol] + H+ [cytosol] + L-Phenylalanine [cytosol] + Phosphate [cytosol] | several | - | k141_1041_2 or k141_1076_7 or k141_1248_180 or k141_1287_9 or k141_781_4 | -
Raffinose transport via ABC system (import) | ATP [cytosol] + H2O [cytosol] + Raffinose [extracellular space] -> ADP [cytosol] + H+ [cytosol] + Phosphate [cytosol] + Raffinose [cytosol] | several | - | k141_1064_1 and k141_1064_2 | -
L-serine transport via ABC system | ATP [cytosol] + H2O [cytosol] + L-Serine [extracellular space] -> ADP [cytosol] + H+ [cytosol] + Phosphate [cytosol] + L-Serine [cytosol] | several | - | k141_1041_2 or k141_1076_7 or k141_1248_180 or k141_1287_9 or k141_781_4 | -
L-threonine transport via ABC system | ATP [cytosol] + H2O [cytosol] + L-Threonine [extracellular space] -> ADP [cytosol] + H+ [cytosol] + Phosphate [cytosol] + L-Threonine [cytosol] | several | - | k141_1041_2 or k141_1076_7 or k141_1248_180 or k141_1287_9 or k141_781_4 or (k141_1131_1 and k141_654_158) | -
TRPabc | ATP [cytosol] + H2O [cytosol] + L-Tryptophan [extracellular space] -> ADP [cytosol] + H+ [cytosol] + Phosphate [cytosol] + L-Tryptophan [cytosol] | several | - | k141_1041_2 or k141_1076_7 or k141_1248_180 or k141_1287_9 or k141_781_4 | -
TYRabc | ATP [cytosol] + H2O [cytosol] + L-Tyrosine [extracellular space] -> ADP [cytosol] + H+ [cytosol] + Phosphate [cytosol] + L-Tyrosine [cytosol] | several | - | k141_1041_2 or k141_1076_7 or k141_1248_180 or k141_1287_9 or k141_781_4 | -